Pathway: Biosynthesis of nucleotide sugars - Bartonella kosoy
KEGG pathway bky01250
Organism: Bartonella kosoy (Prokaryotes > Bacteria > Alphaproteobacteria > Bartonella)
Projected from a reference pathway through KEGG orthologs, so not all of it need apply to this organism.
Class: Pathway map

UDP-MurNAc biosynthesis, Fru-6P => UDP-MurNAc (module M00995, complete in this genome):
1) D-Fructose 6-phosphate => D-Glucosamine 6-phosphate. L-Glutamine + D-Fructose 6-phosphate <=> L-Glutamate + D-Glucosamine 6-phosphate (R00768, EC 2.6.1.16). Catalysed by glutamine---fructose-6-phosphate transaminase (isomerizing): glmS (D1093_04025).
2) D-Glucosamine 6-phosphate => alpha-D-Glucosamine 1-phosphate. alpha-D-Glucosamine 1-phosphate <=> D-Glucosamine 6-phosphate (R02060, EC 5.4.2.10). Catalysed by phosphoglucosamine mutase: D1093_00235.
3) alpha-D-Glucosamine 1-phosphate => N-Acetyl-alpha-D-glucosamine 1-phosphate. Acetyl-CoA + alpha-D-Glucosamine 1-phosphate <=> CoA + N-Acetyl-alpha-D-glucosamine 1-phosphate (R05332, EC 2.3.1.157). Catalysed by bifunctional UDP-N-acetylglucosamine pyrophosphorylase / glucosamine-1-phosphate N-acetyltransferase: glmU (D1093_04020).
4) N-Acetyl-alpha-D-glucosamine 1-phosphate => UDP-N-acetyl-alpha-D-glucosamine. UTP + N-Acetyl-alpha-D-glucosamine 1-phosphate <=> Diphosphate + UDP-N-acetyl-alpha-D-glucosamine (R00416, EC 2.7.7.23). Catalysed by bifunctional UDP-N-acetylglucosamine pyrophosphorylase / glucosamine-1-phosphate N-acetyltransferase: glmU.
5) UDP-N-acetyl-alpha-D-glucosamine => UDP-N-acetyl-3-(1-carboxyvinyl)-D-glucosamine. Phosphoenolpyruvate + UDP-N-acetyl-alpha-D-glucosamine <=> UDP-N-acetyl-3-(1-carboxyvinyl)-D-glucosamine + Orthophosphate (R00660, EC 2.5.1.7). Catalysed by UDP-N-acetylglucosamine 1-carboxyvinyltransferase: murA (D1093_09405).
6) UDP-N-acetyl-3-(1-carboxyvinyl)-D-glucosamine => UDP-N-acetylmuramate. UDP-N-acetylmuramate + NAD+ <=> UDP-N-acetyl-3-(1-carboxyvinyl)-D-glucosamine + NADH + H+ (R03191, EC 1.3.1.98). Catalysed by UDP-N-acetylmuramate dehydrogenase: murB (D1093_07855). Alternatively: UDP-N-acetylmuramate + NADP+ <=> UDP-N-acetyl-3-(1-carboxyvinyl)-D-glucosamine + NADPH + H+ (R03192, EC 1.3.1.98). Catalysed by UDP-N-acetylmuramate dehydrogenase: murB.

CMP-KDO biosynthesis, ribulose-5P => CMP-KDO (module M00063, partly present):
1) D-Ribulose 5-phosphate => D-Arabinose 5-phosphate. D-Arabinose 5-phosphate <=> D-Ribulose 5-phosphate (R01530, EC 5.3.1.13). Catalysed by arabinose-5-phosphate isomerase: D1093_02220.
2) D-Arabinose 5-phosphate => 3-Deoxy-D-manno-octulosonate 8-phosphate. 3-Deoxy-D-manno-octulosonate 8-phosphate + Orthophosphate <=> Phosphoenolpyruvate + D-Arabinose 5-phosphate + H2O (R03254, EC 2.5.1.55). Catalysed by 2-dehydro-3-deoxyphosphooctonate aldolase (KDO 8-P synthase): D1093_05770.
3) 3-Deoxy-D-manno-octulosonate 8-phosphate => 3-Deoxy-D-manno-octulosonate. Reaction R03350. No gene is listed for this step.
4) 3-Deoxy-D-manno-octulosonate => CMP-3-deoxy-D-manno-octulosonate. CTP + 3-Deoxy-D-manno-octulosonate <=> Diphosphate + CMP-3-deoxy-D-manno-octulosonate (R03351, EC 2.7.7.38). Catalysed by 3-deoxy-manno-octulosonate cytidylyltransferase (CMP-KDO synthetase): D1093_02515.

UDP-Glc biosynthesis, Glc => UDP-Glc (module M00549, partly present):
1) alpha-D-Glucose => alpha-D-Glucose 6-phosphate. Reaction R01786 or R02189. No gene is listed for this step.
2) alpha-D-Glucose 6-phosphate => D-Glucose 1-phosphate. D-Glucose 1-phosphate <=> alpha-D-Glucose 6-phosphate (R00959, EC 5.4.2.2). Catalysed by phosphoglucomutase: D1093_08995.
3) D-Glucose 1-phosphate => UDP-glucose. UTP + D-Glucose 1-phosphate <=> Diphosphate + UDP-glucose (R00289, EC 2.7.7.9). Catalysed by UTP--glucose-1-phosphate uridylyltransferase: D1093_02215.

Further reactions:
UDP-2-acetamido-2-deoxy-alpha-D-ribo-hex-3-uluronate => UDP-2-acetamido-3-amino-2,3-dideoxy-alpha-D-glucuronate. UDP-2-acetamido-2-deoxy-alpha-D-ribo-hex-3-uluronate + L-Glutamate <=> UDP-2-acetamido-3-amino-2,3-dideoxy-alpha-D-glucuronate + 2-Oxoglutarate (R10141, EC 2.6.1.98). Catalysed by UDP-2-acetamido-2-deoxy-ribo-hexuluronate aminotransferase: D1093_08100.
alpha-D-Glucose 6-phosphate <=> D-Fructose 6-phosphate (R13199, EC 5.3.1.9). Catalysed by glucose-6-phosphate isomerase: D1093_02000.

Modules complete in this genome:
UDP-GlcNAc biosynthesis, prokaryotes, Fru-6P => UDP-GlcNAc (M00909)
UDP-MurNAc biosynthesis, Fru-6P => UDP-MurNAc (M00995)
